One subsystem of imm904_new (hongzhonglu/Unified_Yeast_GEMs_Database), a genome-scale metabolic model of Saccharomyces cerevisiae S288C: 24 reactions and 12 genes.
The model file names no subsystems; reactions are grouped by the subsystem or pathway that their identifiers have in BiGG, VMH, KEGG or MetaCyc, so a group may be only a fragment of its pathway.

1. Myristicoyl CoA desaturase n C140CoA n C141CoA, EC 1.14.19.1
   H + Nicotinamide adenine dinucleotide phosphate reduced + O2 + Tetradecanoyl CoA n C140CoA -> 2 H2O + Nicotinamide adenine dinucleotide phosphate + Tetradecenoyl CoA n C141CoA  (cytosol)

2. Oleoyl CoA desaturase n C181CoA n C182CoA
   H + Nicotinamide adenine dinucleotide phosphate reduced + O2 + Octadecenoyl CoA n C181CoA -> 2 H2O + Nicotinamide adenine dinucleotide phosphate + Octadecynoyl CoA n C182CoA  (cytosol)

3. fatty acid CoA ligase octadecynoate
   ATP + Coenzyme A + octadecadienoate n C182 <-> AMP + Octadecynoyl CoA n C182CoA + Diphosphate  (cytosol)
   Genes: FAA1 or FAA4 or FAA3

4. fatty acid CoA ligase decanoate peroxisomal, EC 6.2.1.3
   ATP + Coenzyme A + Decanoate n C100 <-> AMP + Decanoyl CoA n C100CoA + Diphosphate  (peroxisome)
   Genes: FAA2

5. fatty acid CoA ligase dodecanoate peroxisomal, EC 6.2.1.3
   ATP + Coenzyme A + Dodecanoate n C120 <-> AMP + Dodecanoyl CoA n C120CoA + Diphosphate  (peroxisome)
   Genes: FAA2

6. fatty acid CoA ligase tetradecanoate peroxisomal
   ATP + Coenzyme A + tetradecanoate n C140 <-> AMP + Diphosphate + Tetradecanoyl CoA n C140CoA  (peroxisome)
   Genes: FAA2

7. fatty acid CoA ligase tetradecenoate peroxisomal, EC 6.2.1.3
   ATP + Coenzyme A + tetradecenoate n C141 <-> AMP + Diphosphate + Tetradecenoyl CoA n C141CoA  (peroxisome)
   Genes: FAA2

8. fatty acid CoA ligase hexadecanoate peroxisomal, EC 6.2.1.3
   ATP + Coenzyme A + Hexadecanoate n C160 <-> AMP + Palmitoyl CoA n C160CoA + Diphosphate  (peroxisome)
   Genes: FAA2

9. fatty acid CoA ligase hexadecenoate peroxisomal
   ATP + Coenzyme A + Hexadecenoate n C161 <-> AMP + Hexadecenoyl CoA n C161CoA + Diphosphate  (peroxisome)
   Genes: FAA2

10. fatty acid CoA ligase n C240 peroxisomal
   ATP + Coenzyme A + tetracosanoate n C240 <-> AMP + Diphosphate + tetracosanoyl CoA n C240CoA  (peroxisome)
   Genes: FAT1

11. fatty acid CoA ligase n C260 peroxisomal
   ATP + Coenzyme A + hexacosanoate n C260 <-> AMP + Hexacosanoyl CoA n C260CoA + Diphosphate  (peroxisome)
   Genes: FAT1

12. fatty acid CoA ligase octanoate peroxisomal, EC 6.2.1.3
   ATP + Coenzyme A + octanoate n C80 <-> AMP + Octanoyl CoA n C80CoA + Diphosphate  (peroxisome)
   Genes: FAA2

13. fatty acid synthase n C141
   Dodecanoate n C120 + 4 H + Malonyl CoA + 3 Nicotinamide adenine dinucleotide phosphate reduced + O2 -> CO2 + Coenzyme A + 3 H2O + 3 Nicotinamide adenine dinucleotide phosphate + tetradecenoate n C141  (cytosol)
   Genes: ELO1

14. Acetyl CoA ACP transacylase, EC 2.3.1.-, 2.3.1.179, 2.3.1.180
   acyl carrier protein + Acetyl CoA <-> Acetyl ACP + Coenzyme A  (mitochondria)
   Genes: ACP1 and CEM1 and HTD2 and MCT1 and ETR1 and OAR1

15. fatty acyl ACP synthase n C80ACP mitochondrial lumped reaction
   Acetyl ACP + 9 H + 3 Malonyl acyl carrier protein + 6 Nicotinamide adenine dinucleotide phosphate reduced -> 3 acyl carrier protein + 3 CO2 + 3 H2O + 6 Nicotinamide adenine dinucleotide phosphate + Octanoyl ACP n C80ACP  (mitochondria)
   Genes: ACP1 and CEM1 and HTD2 and MCT1 and ETR1 and OAR1

16. fatty acyl ACP synthase n C100ACP mitochondrial
   3 H + Malonyl acyl carrier protein + 2 Nicotinamide adenine dinucleotide phosphate reduced + Octanoyl ACP n C80ACP -> acyl carrier protein + CO2 + Decanoyl ACP n C100ACP + H2O + 2 Nicotinamide adenine dinucleotide phosphate  (mitochondria)
   Genes: ACP1 and CEM1 and HTD2 and MCT1 and ETR1 and OAR1

17. fatty acyl ACP synthase n C120ACP mitochondrial
   Decanoyl ACP n C100ACP + 3 H + Malonyl acyl carrier protein + 2 Nicotinamide adenine dinucleotide phosphate reduced -> acyl carrier protein + CO2 + Dodecanoyl ACP n C120ACP + H2O + 2 Nicotinamide adenine dinucleotide phosphate  (mitochondria)
   Genes: ACP1 and CEM1 and HTD2 and MCT1 and ETR1 and OAR1

18. fatty acyl ACP synthase n C140ACP mitochondrial
   Dodecanoyl ACP n C120ACP + 3 H + Malonyl acyl carrier protein + 2 Nicotinamide adenine dinucleotide phosphate reduced -> acyl carrier protein + CO2 + H2O + Myristoyl ACP n C140ACP + 2 Nicotinamide adenine dinucleotide phosphate  (mitochondria)
   Genes: ACP1 and CEM1 and HTD2 and MCT1 and ETR1 and OAR1

19. fatty acyl ACP synthase n C160ACP mitochondrial
   3 H + Malonyl acyl carrier protein + Myristoyl ACP n C140ACP + 2 Nicotinamide adenine dinucleotide phosphate reduced -> acyl carrier protein + CO2 + H2O + 2 Nicotinamide adenine dinucleotide phosphate + Palmitoyl ACP n C160ACP  (mitochondria)
   Genes: ACP1 and CEM1 and HTD2 and MCT1 and ETR1 and OAR1

20. fatty acyl ACP synthase n C180ACP mitochondrial
   3 H + Malonyl acyl carrier protein + 2 Nicotinamide adenine dinucleotide phosphate reduced + Palmitoyl ACP n C160ACP -> acyl carrier protein + CO2 + H2O + 2 Nicotinamide adenine dinucleotide phosphate + Octadecanoyl ACP n C180ACP  (mitochondria)
   Genes: ACP1 and CEM1 and HTD2 and MCT1 and ETR1 and OAR1

21. fatty acyl ACP synthase n C181ACP mitochondrial
   4 H + Malonyl acyl carrier protein + 3 Nicotinamide adenine dinucleotide phosphate reduced + O2 + Palmitoyl ACP n C160ACP -> acyl carrier protein + CO2 + 3 H2O + 3 Nicotinamide adenine dinucleotide phosphate + cis octadec 11 enoyl acyl carrier protein n C181  (mitochondria)
   Genes: ACP1 and CEM1 and HTD2 and MCT1 and ETR1 and OAR1

22. fatty acyl ACP synthase n C182ACP mitochondrial
   5 H + Malonyl acyl carrier protein + 4 Nicotinamide adenine dinucleotide phosphate reduced + 2 O2 + Palmitoyl ACP n C160ACP -> acyl carrier protein + CO2 + 5 H2O + 4 Nicotinamide adenine dinucleotide phosphate + Octadecynoyl ACP n C182ACP  (mitochondria)
   Genes: ACP1 and CEM1 and HTD2 and MCT1 and ETR1 and OAR1

23. fatty acyl ACP synthase n C161ACP mitochondrial
   4 H + Malonyl acyl carrier protein + Myristoyl ACP n C140ACP + 3 Nicotinamide adenine dinucleotide phosphate reduced + O2 -> acyl carrier protein + CO2 + 3 H2O + cis hexadec 9 enoyl acyl carrier protein n C161 + 3 Nicotinamide adenine dinucleotide phosphate  (mitochondria)
   Genes: ACP1 and CEM1 and HTD2 and MCT1 and ETR1 and OAR1

24. fatty acyl ACP synthase n C141ACP mitochondrial
   Dodecanoyl ACP n C120ACP + 4 H + Malonyl acyl carrier protein + 3 Nicotinamide adenine dinucleotide phosphate reduced + O2 -> acyl carrier protein + CO2 + 3 H2O + 3 Nicotinamide adenine dinucleotide phosphate + cis tetradec 7 enoyl acyl carrier protein n C141  (mitochondria)
   Genes: ACP1 and CEM1 and HTD2 and MCT1 and ETR1 and OAR1

Subsystem: Fatty acid biosynthesis